29394.0 (lanl/friendlyNets): D-Glutamine and D-glutamate metabolism
Organism: Dolosigranulum pigrum
3 reactions and 3 genes.
The model file names no subsystems; reactions are grouped by the subsystem or pathway that their identifiers have in BiGG, VMH, KEGG or MetaCyc, so a group may be only a fragment of its pathway.

- UDP-MurNAc + ATP + L-Alanine -> UDP-N-acetylmuramoyl-L-alanine + ADP + Phosphate + H+ in the cytosol. UDP-N-acetylmuramate:L-alanine ligase (ADP-forming) (EC 6.3.2.8), encoded by WP_112788468.1.
- D-Glutamate + ATP + UDP-N-acetylmuramoyl-L-alanine -> ADP + Phosphate + H+ + UDP-N-acetylmuramoyl-L-alanyl-D-glutamate in the cytosol. UDP-N-acetylmuramoyl-L-alanine:D-glutamate ligase(ADP-forming) (EC 6.3.2.9), encoded by WP_112788370.1.
- L-Glutamate <-> D-Glutamate in the cytosol. glutamate racemase (EC 5.1.1.3), encoded by WP_112788407.1.

Genes: WP_112788468.1, WP_112788370.1, WP_112788407.1